KBase model GCF_000517425.1: Pentose phosphate pathway
Organism: Sodalis praecaptivus
22 reactions and 30 genes.
The model file names no subsystems; reactions are grouped by the subsystem or pathway that their identifiers have in BiGG, VMH, KEGG or MetaCyc, so a group may be only a fragment of its pathway.

- GLCN => H2O + 2-keto-3-deoxygluconate in the cytosol. D-gluconate hydro-lyase (2-dehydro-3-deoxy-D-gluconate-forming) (EC 4.2.1.140, 4.2.1.39), encoded by SANT_RS03405 and SANT_RS17235.
- ATP + 2-keto-3-deoxygluconate <=> ADP + H+ + 2-Keto-3-deoxy-6-phosphogluconate in the cytosol. ATP:2-dehydro-3-deoxy-D-gluconate 6-phosphotransferase (EC 2.7.1.178, 2.7.1.45), encoded by SANT_RS00920.
- 2-Keto-3-deoxy-6-phosphogluconate <=> Pyruvate + Glyceraldehyde3-phosphate in the cytosol. 2-dehydro-3-deoxy-D-gluconate-6-phosphate D-glyceraldehyde-3-phosphate-lyase (EC 4.1.2.-, 4.1.2.14), encoded by SANT_RS08600.
- Glyceraldehyde3-phosphate + Sedoheptulose7-phosphate <=> D-fructose-6-phosphate + D-Erythrose4-phosphate in the cytosol. sedoheptulose-7-phosphate:D-glyceraldehyde-3-phosphate glyceronetransferase (EC 2.2.1.2), encoded by SANT_RS07680 and SANT_RS06160 and SANT_RS17380.
- deoxyribose-5-phosphate <=> Acetaldehyde + Glyceraldehyde3-phosphate in the cytosol. 2-deoxy-D-ribose-5-phosphate acetaldehyde-lyase (D-glyceraldehyde-3-phosphate-forming) (EC 4.1.2.4), encoded by SANT_RS17490.
- Glyceraldehyde3-phosphate + Sedoheptulose7-phosphate <=> ribose-5-phosphate + D-Xylulose5-phosphate in the cytosol. Sedoheptulose-7-phosphate:D-glyceraldehyde-3-phosphate glycolaldehyde transferase (EC 2.2.1.1), encoded by (SANT_RS03585 and SANT_RS06155) or SANT_RS21475 or SANT_RS21480.
- ribose-5-phosphate <=> D-Ribulose5-phosphate in the cytosol. D-ribose-5-phosphate aldose-ketose-isomerase (EC 5.3.1.6), encoded by SANT_RS03875.
- D-Ribulose5-phosphate <=> D-Xylulose5-phosphate in the cytosol. D-Ribulose-5-phosphate 3-epimerase (EC 5.1.3.1), encoded by SANT_RS19440 and SANT_RS01955.
- Phosphate + D-Xylulose5-phosphate => H2O + Glyceraldehyde3-phosphate + Acetylphosphate in the cytosol. D-Xylulose 5-phosphate D-glyceraldehyde-3-phosphate-lyase (adding phosphate; acetyl-phosphate-forming) (EC 4.1.2.22, 4.1.2.9), encoded by SANT_RS05045.
- ATP + D-Ribose <=> ADP + H+ + ribose-5-phosphate in the cytosol. ATP:D-ribose 5-phosphotransferase (EC 2.7.1.15), encoded by SANT_RS11740 and SANT_RS12010.
- ATP + ribose-5-phosphate <=> AMP + H+ + PRPP in the cytosol. ATP:D-ribose-5-phosphate diphosphotransferase (EC 2.7.6.1), encoded by SANT_RS10740.
- Ribose 1-phosphate <=> ribose-5-phosphate in the cytosol. D-Ribose 1,5-phosphomutase (EC 5.4.2.2, 5.4.2.7), encoded by SANT_RS17480.
- NAD + beta-D-Glucose <=> NADH + H+ + Gluconolactone in the cytosol. beta-D-Glucose:NAD+ 1-oxoreductase (EC 1.1.1.118, 1.1.1.47), encoded by SANT_RS19670.
- NADP + beta-D-Glucose <=> NADPH + H+ + Gluconolactone in the cytosol. beta-D-Glucose:NADP+ 1-oxoreductase (EC 1.1.1.119, 1.1.1.47), encoded by SANT_RS19670.
- deoxyribose-1-phosphate <=> deoxyribose-5-phosphate in the cytosol. 2-Deoxy-D-ribose 1-phosphate 1,5-phosphomutase (EC 5.4.2.7), encoded by SANT_RS17480.
- ADP + H+ + deoxyribose-5-phosphate <=> ATP + Thyminose in the cytosol. Deoxyribokinase (EC 2.7.1.15), encoded by SANT_RS12010 and SANT_RS11740.
- FAD + H+ + GLCN <=> 2-Dehydro-D-gluconate + FADH2 in the cytosol. D-Gluconate:(acceptor) 2-oxidoreductase (EC 1.1.99.3), encoded by SANT_RS07995 or SANT_RS07990.
- ATP + GLCN <=> ADP + H+ + 6-Phospho-D-gluconate in the cytosol. ATP:D-Gluconate 6-phosphotransferase (EC 2.7.1.12), encoded by SANT_RS04055 and SANT_RS19905.
- 6-Phospho-D-gluconate => H2O + 2-Keto-3-deoxy-6-phosphogluconate in the cytosol. 6-Phospho-D-gluconate hydro-lyase(2-dehydro-3-deoxy-6-phospho-D-gluconate-forming) (EC 4.2.1.12), encoded by SANT_RS19910.
- NADP + 6-Phospho-D-gluconate => NADPH + CO2 + D-Ribulose5-phosphate in the cytosol. 6-Phospho-D-gluconate:NADP+ 2-oxidoreductase (decarboxylating) (EC 1.1.1.351, 1.1.1.44), encoded by SANT_RS04070 and SANT_RS07445.
- NADP + beta-D-Glucose 6-phosphate <=> NADPH + H+ + 6-phospho-D-glucono-1-5-lactone in the cytosol. beta-D-Glucose-6-phosphate:NADP+ 1-oxoreductase (EC 1.1.1.49), encoded by SANT_RS08595.
- H2O + 6-phospho-D-glucono-1-5-lactone => H+ + 6-Phospho-D-gluconate in the cytosol. 6-Phospho-D-glucono-1,5-lactone lactonohydrolase (EC 3.1.1.31), encoded by SANT_RS13990.

Genes: SANT_RS03405, SANT_RS17235, SANT_RS19670, SANT_RS08600, SANT_RS03875, SANT_RS11740, SANT_RS12010, SANT_RS19910, SANT_RS00920, SANT_RS19440, SANT_RS01955, SANT_RS13990, SANT_RS07680, SANT_RS06160, SANT_RS17380, SANT_RS17480, SANT_RS17490, SANT_RS10740, SANT_RS04070, SANT_RS07445, SANT_RS07995, SANT_RS07990, SANT_RS05045, SANT_RS03585, SANT_RS06155, SANT_RS21475, SANT_RS21480, SANT_RS04055, SANT_RS19905, SANT_RS08595